Pyruvate metabolism in an organism or community that the file does not name
Subsystem of iSyn706 (extrevaro/CYANICA), a genome-scale metabolic model of an organism or community that the file does not name. It holds 19 reactions.

- ATP + Acetate ⇌ ADP + Acetyl phosphate in the cytoplasm. acetate kinase (EC 2.7.2.1, 2.7.2.15), no gene assigned.
- Acetyl-CoA + Phosphate ⇌ CoA + Acetyl phosphate in the cytoplasm. phosphotransacetylase (EC 2.3.1.8), no gene assigned.
- Dihydroxyacetone phosphate → Phosphate + Methylglyoxal in the cytoplasm. methylglyoxal synthase (EC 4.2.3.3), no gene assigned.
- Reduced glutathione + Methylglyoxal ⇌ (R)-S-Lactoylglutathione in the cytoplasm. lactoylglutathione lyase (EC 4.4.1.5), no gene assigned.
- H2O + (R)-S-Lactoylglutathione → H+ + Reduced glutathione + D-Lactate in the cytoplasm. hydroxyacylglutathione hydrolase (EC 3.1.2.6), no gene assigned.
- NAD+ + Reduced glutathione + D-Lactaldehyde ⇌ H+ + NADH + (R)-S-Lactoylglutathione in the cytoplasm. D-Lactaldehyde:NAD+ oxidoreductase (glutathione-formylating), no gene assigned.
- (R)-S-Lactoylglutathione → Reduced glutathione + Methylglyoxal in the cytoplasm. (R)-S-Lactoylglutathione methylglyoxal-lyase (isomerizing), no gene assigned.
- NAD+ + D-Lactate ⇌ H+ + Pyruvate + NADH in the cytoplasm. D-lactate dehydrogenase (EC 1.1.1.28), no gene assigned.
- CoA + Pyruvate + 2 fdxo-2_2 → CO2 + H+ + Acetyl-CoA + 2 fdxr-2_2 in the cytoplasm. Pyruvate-ferredoxin oxidoreductase (EC 1.2.7.1, 1.2.7.11), no gene assigned.
- ATP + Acetyl-CoA + Bicarbonate ⇌ H+ + ADP + Malonyl-CoA + Phosphate in the cytoplasm. acetyl-CoA carboxylase, reversible reaction, no gene assigned.
- H2O + Acetyl-CoA + 3-Methyl-2-oxobutanoate → H+ + CoA + 3-Carboxy-3-hydroxy-4-methylpentanoate in the cytoplasm. 2-isopropylmalate synthase (EC 2.3.3.13), no gene assigned.
- H2O + ATP + Pyruvate → 2 H+ + Phosphate + AMP + Phosphoenolpyruvate in the cytoplasm. phosphoenolpyruvate synthase (EC 2.7.9.2), no gene assigned.
- CO2 + H2O + Phosphoenolpyruvate → H+ + Phosphate + Oxaloacetate in the cytoplasm. phosphoenolpyruvate carboxylase (EC 4.1.1.31), no gene assigned.
- Oxaloacetate → CO2 + Pyruvate in the cytoplasm. oxaloacetate carboxy-lyase (pyruvate-forming), no gene assigned.
- UDPglucose ⇌ UDPgalactose in the cytoplasm. UDPglucose 4-epimerase (EC 5.1.3.2), no gene assigned.
- NADP+ + L-Malate → CO2 + H+ + NADPH + Pyruvate in the cytoplasm. (S)-Malate:NADP+ oxidoreductase(oxaloacetate-decarboxylating), no gene assigned.
- ATP + Acetate → Diphosphate + Acetyl adenylate in the cytoplasm. ATP:acetate adenylyltransferase, no gene assigned.
- CoA + Acetyl adenylate → Acetyl-CoA + AMP in the cytoplasm. acetyl adenylate:CoA acetyltransferase, no gene assigned.
- NADP+ + L-Malate → CO2 + NADPH + Pyruvate in the cytoplasm. malic enzyme (NAD) (EC 1.1.1.38, 1.1.1.39), no gene assigned.